Pathway: Biosynthesis of nucleotide sugars - Providencia alcalifaciens
KEGG pathway pala01250
Organism: Providencia alcalifaciens (Prokaryotes > Bacteria > Enterobacteria > Providencia)
Derived from the reference map by orthology, which does not show that the pathway is active here.
Class: Pathway map

UDP-MurNAc biosynthesis, Fru-6P => UDP-MurNAc (module M00995, complete in this genome):
Step 1: D-Fructose 6-phosphate => D-Glucosamine 6-phosphate. L-Glutamine + D-Fructose 6-phosphate <=> L-Glutamate + D-Glucosamine 6-phosphate (R00768, EC 2.6.1.16). Catalysed by glutamine---fructose-6-phosphate transaminase (isomerizing): glmS (CO695_04555).
Step 2: D-Glucosamine 6-phosphate => alpha-D-Glucosamine 1-phosphate. alpha-D-Glucosamine 1-phosphate <=> D-Glucosamine 6-phosphate (R02060, EC 5.4.2.10). Catalysed by phosphoglucosamine mutase: CO695_06250.
Step 3: alpha-D-Glucosamine 1-phosphate => N-Acetyl-alpha-D-glucosamine 1-phosphate. Acetyl-CoA + alpha-D-Glucosamine 1-phosphate <=> CoA + N-Acetyl-alpha-D-glucosamine 1-phosphate (R05332, EC 2.3.1.157). Catalysed by bifunctional UDP-N-acetylglucosamine pyrophosphorylase / glucosamine-1-phosphate N-acetyltransferase: glmU (CO695_04550).
Step 4: N-Acetyl-alpha-D-glucosamine 1-phosphate => UDP-N-acetyl-alpha-D-glucosamine. UTP + N-Acetyl-alpha-D-glucosamine 1-phosphate <=> Diphosphate + UDP-N-acetyl-alpha-D-glucosamine (R00416, EC 2.7.7.23). Catalysed by bifunctional UDP-N-acetylglucosamine pyrophosphorylase / glucosamine-1-phosphate N-acetyltransferase: glmU.
Step 5: UDP-N-acetyl-alpha-D-glucosamine => UDP-N-acetyl-3-(1-carboxyvinyl)-D-glucosamine. Phosphoenolpyruvate + UDP-N-acetyl-alpha-D-glucosamine <=> UDP-N-acetyl-3-(1-carboxyvinyl)-D-glucosamine + Orthophosphate (R00660, EC 2.5.1.7). Catalysed by UDP-N-acetylglucosamine 1-carboxyvinyltransferase: murA (CO695_07620).
Step 6: UDP-N-acetyl-3-(1-carboxyvinyl)-D-glucosamine => UDP-N-acetylmuramate. UDP-N-acetylmuramate + NAD+ <=> UDP-N-acetyl-3-(1-carboxyvinyl)-D-glucosamine + NADH + H+ (R03191, EC 1.3.1.98). Catalysed by UDP-N-acetylmuramate dehydrogenase: murB (CO695_05350). Alternatively: UDP-N-acetylmuramate + NADP+ <=> UDP-N-acetyl-3-(1-carboxyvinyl)-D-glucosamine + NADPH + H+ (R03192, EC 1.3.1.98). Catalysed by UDP-N-acetylmuramate dehydrogenase: murB.

ADP-LDmanHep biosynthesis, sedoheptulose-7P => ADP-LDmanHep (module M00064, complete in this genome):
Step 1: Sedoheptulose 7-phosphate <=> D-glycero-beta-D-manno-Heptose 7-phosphate (R05645, EC 5.3.1.28). Catalysed by D-sedoheptulose 7-phosphate isomerase: gmhA (CO695_00410).
Step 2: D-glycero-beta-D-manno-Heptose 7-phosphate => D-glycero-beta-D-manno-Heptose 1,7-bisphosphate. ATP + D-glycero-beta-D-manno-Heptose 7-phosphate <=> ADP + D-glycero-beta-D-manno-Heptose 1,7-bisphosphate (R05646, EC 2.7.1.167). Catalysed by D-beta-D-heptose 7-phosphate kinase / D-beta-D-heptose 1-phosphate adenosyltransferase: CO695_08030.
Step 3: D-glycero-beta-D-manno-Heptose 1,7-bisphosphate => D-glycero-beta-D-manno-Heptose 1-phosphate. D-glycero-beta-D-manno-Heptose 1,7-bisphosphate + H2O <=> D-glycero-beta-D-manno-Heptose 1-phosphate + Orthophosphate (R05647, EC 3.1.3.82). Catalysed by D-glycero-D-manno-heptose 1,7-bisphosphate phosphatase: CO695_08825.
Step 4: D-glycero-beta-D-manno-Heptose 1-phosphate => ADP-D-glycero-beta-D-manno-heptose. ATP + D-glycero-beta-D-manno-Heptose 1-phosphate <=> Diphosphate + ADP-D-glycero-beta-D-manno-heptose (R05644, EC 2.7.7.70). Catalysed by D-beta-D-heptose 7-phosphate kinase / D-beta-D-heptose 1-phosphate adenosyltransferase: CO695_08030.
Step 5: ADP-D-glycero-beta-D-manno-heptose <=> ADP-L-glycero-beta-D-manno-heptose (R05176, EC 5.1.3.20). Catalysed by ADP-L-glycero-D-manno-heptose 6-epimerase: CO695_04940.

CMP-KDO biosynthesis, ribulose-5P => CMP-KDO (module M00063, complete in this genome):
Step 1: D-Ribulose 5-phosphate => D-Arabinose 5-phosphate. D-Arabinose 5-phosphate <=> D-Ribulose 5-phosphate (R01530, EC 5.3.1.13). Catalysed by arabinose-5-phosphate isomerase: CO695_07585.
Step 2: D-Arabinose 5-phosphate => 3-Deoxy-D-manno-octulosonate 8-phosphate. 3-Deoxy-D-manno-octulosonate 8-phosphate + Orthophosphate <=> Phosphoenolpyruvate + D-Arabinose 5-phosphate + H2O (R03254, EC 2.5.1.55). Catalysed by 2-dehydro-3-deoxyphosphooctonate aldolase (KDO 8-P synthase): CO695_15400.
Step 3: 3-Deoxy-D-manno-octulosonate 8-phosphate => 3-Deoxy-D-manno-octulosonate. 3-Deoxy-D-manno-octulosonate 8-phosphate + H2O <=> 3-Deoxy-D-manno-octulosonate + Orthophosphate (R03350, EC 3.1.3.45). Catalysed by 3-deoxy-D-manno-octulosonate 8-phosphate phosphatase (KDO 8-P phosphatase): CO695_07580.
Step 4: 3-Deoxy-D-manno-octulosonate => CMP-3-deoxy-D-manno-octulosonate. CTP + 3-Deoxy-D-manno-octulosonate <=> Diphosphate + CMP-3-deoxy-D-manno-octulosonate (R03351, EC 2.7.7.38). Catalysed by 3-deoxy-manno-octulosonate cytidylyltransferase (CMP-KDO synthetase): CO695_17375.

Und-P-alpha-L-Ara4N biosynthesis, UDP-Glc => UDP-L-Ara4FN => Und-P-alpha-L-Ara4N (module M00761, complete in this genome):
Step 1: UDP-glucose => UDP-glucuronate. UDP-glucose + H2O + 2 NAD+ <=> UDP-glucuronate + 2 NADH + 2 H+ (R00286, EC 1.1.1.22). Catalysed by UDPglucose 6-dehydrogenase: CO695_04790.
Step 2: UDP-glucuronate => UDP-L-Ara4O. UDP-glucuronate + NAD+ <=> UDP-L-Ara4O + CO2 + NADH + H+ (R07658, EC 1.1.1.305). Catalysed by UDP-4-amino-4-deoxy-L-arabinose formyltransferase / UDP-glucuronic acid dehydrogenase (UDP-4-keto-hexauronic acid decarboxylating): CO695_16000.
Step 3: UDP-L-Ara4O => UDP-L-Ara4N. UDP-L-Ara4O + L-Glutamate <=> UDP-L-Ara4N + 2-Oxoglutarate (R07659, EC 2.6.1.87). Catalysed by UDP-4-amino-4-deoxy-L-arabinose-oxoglutarate aminotransferase: CO695_16010.
Step 4: UDP-L-Ara4N => UDP-L-Ara4FN. 10-Formyltetrahydrofolate + UDP-L-Ara4N <=> Tetrahydrofolate + UDP-L-Ara4FN (R07660, EC 2.1.2.13). Catalysed by UDP-4-amino-4-deoxy-L-arabinose formyltransferase / UDP-glucuronic acid dehydrogenase (UDP-4-keto-hexauronic acid decarboxylating): CO695_16000.
Step 5: UDP-L-Ara4FN => Undecaprenyl phosphate alpha-L-Ara4FN. UDP-L-Ara4FN + di-trans,poly-cis-Undecaprenyl phosphate <=> Undecaprenyl phosphate alpha-L-Ara4FN + UDP (R07661, EC 2.4.2.53). Catalysed by undecaprenyl-phosphate 4-deoxy-4-formamido-L-arabinose transferase: CO695_16005.
Step 6: Undecaprenyl phosphate alpha-L-Ara4FN => Undecaprenyl phosphate alpha-L-Ara4N. Undecaprenyl phosphate alpha-L-Ara4FN + H2O <=> Undecaprenyl phosphate alpha-L-Ara4N + Formate (R07662, EC 3.5.1.-). Catalysed by undecaprenyl phosphate-alpha-L-ara4FN deformylase: CO695_15995.

dTDP-D-Fuc4NAc biosynthesis, Glc-1P => dTDP-D-Fuc4NAc (module M01025, complete in this genome):
Step 1: D-Glucose 1-phosphate => dTDP-glucose. dTTP + D-Glucose 1-phosphate <=> Diphosphate + dTDP-glucose (R02328, EC 2.7.7.24). Catalysed by glucose-1-phosphate thymidylyltransferase: rfbA (CO695_05065), rfbA (CO695_05740).
Step 2: dTDP-glucose => dTDP-4-oxo-6-deoxy-D-glucose. dTDP-glucose <=> dTDP-4-oxo-6-deoxy-D-glucose + H2O (R06513, EC 4.2.1.46). Catalysed by dTDP-glucose 4,6-dehydratase: CO695_05735.
Step 3: dTDP-4-oxo-6-deoxy-D-glucose => dTDP-4-amino-4,6-dideoxy-D-galactose. dTDP-4-amino-4,6-dideoxy-D-galactose + 2-Oxoglutarate <=> dTDP-4-oxo-6-deoxy-D-glucose + L-Glutamate (R04438, EC 2.6.1.59). Catalysed by dTDP-4-amino-4,6-dideoxygalactose transaminase: CO695_05750.
Step 4: dTDP-4-amino-4,6-dideoxy-D-galactose => dTDP-4-acetamido-4,6-dideoxy-alpha-D-galactose. Acetyl-CoA + dTDP-4-amino-4,6-dideoxy-D-galactose <=> CoA + dTDP-4-acetamido-4,6-dideoxy-alpha-D-galactose (R10142, EC 2.3.1.210). Catalysed by dTDP-4-amino-4,6-dideoxy-D-galactose acyltransferase: CO695_05745.

UDP-Glc biosynthesis, Glc => UDP-Glc (module M00549, complete in this genome):
Step 1: alpha-D-Glucose => alpha-D-Glucose 6-phosphate. Polyphosphate + alpha-D-Glucose <=> Polyphosphate + alpha-D-Glucose 6-phosphate (R02189, EC 2.7.1.63). Catalysed by polyphosphate glucokinase: CO695_15470.
Step 2: alpha-D-Glucose 6-phosphate => D-Glucose 1-phosphate. D-Glucose 1-phosphate <=> alpha-D-Glucose 6-phosphate (R00959, EC 5.4.2.2). Catalysed by phosphoglucomutase: CO695_17430.
Step 3: D-Glucose 1-phosphate => UDP-glucose. UTP + D-Glucose 1-phosphate <=> Diphosphate + UDP-glucose (R00289, EC 2.7.7.9). Catalysed by UTP--glucose-1-phosphate uridylyltransferase: galU (CO695_14140).

UDP-ManNAcA biosynthesis, UDP-GlcNAc => UDP-ManNAcA (module M01014, complete in this genome):
Step 1: UDP-N-acetyl-alpha-D-glucosamine <=> UDP-N-acetyl-D-mannosamine (R00420, EC 5.1.3.14). Catalysed by UDP-N-acetylglucosamine 2-epimerase (non-hydrolysing): CO695_05725.
Step 2: UDP-N-acetyl-D-mannosamine => UDP-N-acetyl-D-mannosaminouronate. UDP-N-acetyl-D-mannosamine + 2 NAD+ + H2O <=> UDP-N-acetyl-D-mannosaminouronate + 2 NADH + 2 H+ (R03317, EC 1.1.1.336). Catalysed by UDP-N-acetyl-D-mannosaminuronic acid dehydrogenase: CO695_05730.

GDP-DDmanHep biosynthesis, sedoheptulose-7P => GDP-DDmanHep (module M01028, partly present):
Step 1: Sedoheptulose 7-phosphate <=> D-glycero-alpha-D-manno-Heptose 7-phosphate (R09769, EC 5.3.1.28). Catalysed by D-sedoheptulose 7-phosphate isomerase: gmhA.
Step 2: D-glycero-alpha-D-manno-Heptose 7-phosphate => D-glycero-alpha-D-manno-Heptose 1,7-bisphosphate. Reaction R09770. No gene is listed for this step.
Step 3: D-glycero-alpha-D-manno-Heptose 1,7-bisphosphate => D-glycero-alpha-D-manno-Heptose 1-phosphate. D-glycero-alpha-D-manno-Heptose 1,7-bisphosphate + H2O <=> D-glycero-alpha-D-manno-Heptose 1-phosphate + Orthophosphate (R09771, EC 3.1.3.83). Catalysed by D-glycero-D-manno-heptose 1,7-bisphosphate phosphatase: CO695_08825.
Step 4: D-glycero-alpha-D-manno-Heptose 1-phosphate => GDP-D-glycero-alpha-D-manno-heptose. Reaction R09772. No gene is listed for this step.

Further reactions:
  D-Fructose 6-phosphate <=> D-Mannose 6-phosphate. D-Mannose 6-phosphate <=> D-Fructose 6-phosphate (R00772, EC 5.3.1.8). Catalysed by mannose-6-phosphate isomerase: CO695_14450.
  1,6-Anhydro-N-acetyl-beta-muramate => N-Acetylmuramic acid 6-phosphate. ATP + 1,6-Anhydro-N-acetyl-beta-muramate + H2O <=> ADP + N-Acetylmuramic acid 6-phosphate (R12755, EC 2.7.1.170). Catalysed by anhydro-N-acetylmuramic acid kinase: CO695_15790.
  UDP-glucuronate <=> UDP-D-galacturonate (R01385, EC 5.1.3.6). Catalysed by UDP-glucuronate 4-epimerase: CO695_04785.
  UDP-glucose <=> UDP-alpha-D-galactose (R00291, EC 5.1.3.2). Catalysed by UDP-glucose 4-epimerase: galE (CO695_05005).
  D-Glucose 1-phosphate => ADP-glucose. ATP + D-Glucose 1-phosphate <=> Diphosphate + ADP-glucose (R00948, EC 2.7.7.27). Catalysed by glucose-1-phosphate adenylyltransferase: glgC (CO695_06680).
  alpha-D-Glucose 6-phosphate <=> D-Fructose 6-phosphate (R13199, EC 5.3.1.9). Catalysed by glucose-6-phosphate isomerase: CO695_02705.
  D-Fructose => D-Fructose 6-phosphate. ATP + D-Fructose <=> ADP + D-Fructose 6-phosphate (R00760, EC 2.7.1.4). Catalysed by fructokinase: CO695_01485, CO695_06975.

Modules complete in this genome:
  CMP-KDO biosynthesis, ribulose-5P => CMP-KDO (M00063)
  ADP-LDmanHep biosynthesis, sedoheptulose-7P => ADP-LDmanHep (M00064)
  UDP-Glc biosynthesis, Glc => UDP-Glc (M00549)
  Und-P-alpha-L-Ara4N biosynthesis, UDP-Glc => UDP-L-Ara4FN => Und-P-alpha-L-Ara4N (M00761)
  UDP-GlcNAc biosynthesis, prokaryotes, Fru-6P => UDP-GlcNAc (M00909)
  UDP-MurNAc biosynthesis, Fru-6P => UDP-MurNAc (M00995)
  UDP-GlcA/GalA biosynthesis, UDP-Glc => UDP-GlcA => UDP-GalA (M00999)
  UDP-ManNAcA biosynthesis, UDP-GlcNAc => UDP-ManNAcA (M01014)
  dTDP-D-Fuc4NAc biosynthesis, Glc-1P => dTDP-D-Fuc4NAc (M01025)
